CoA synthesis in Roseburia intestinalis
Subsystem of Roseburia intestinalis L1-82 (danielriosgarza/hungerGamesModel), a genome-scale metabolic model of Roseburia intestinalis. It holds 10 reactions and 7 genes.

1. acyl-carrier protein synthase, EC 2.7.8.7
   apoprotein + CoA → acyl carrier protein + H+ + adenosine 3,5-bismonophosphate(4-)  (cytoplasm)

2. 3-methyl-2-oxobutanoate hydroxymethyltransferase, EC 2.1.2.11
   3-methyl-2-oxobutanoate + H2O + 5,10-Methylenetetrahydrofolate → 2-Dehydropantoate + 5,6,7,8-Tetrahydrofolate  (cytoplasm)
   Genes: 536231.5.peg.2327

3. 2 dehydropantoate 2 reductase
   2-Dehydropantoate + H+ + NADPH ⇌ NADP+ + (R)-Pantoate  (cytoplasm)
   Genes: 536231.5.peg.3240

4. pantothenate synthase, EC 6.3.2.1
   beta-alanine + ATP + (R)-Pantoate → AMP + H+ + (R)-Pantothenate + Diphosphate  (cytoplasm)
   Genes: 536231.5.peg.2326

5. Pantothenate Kinase, EC 2.7.1.33
   ATP + (R)-Pantothenate → D-4-Phosphopantothenate + ADP + H+  (cytoplasm)
   Genes: 536231.5.peg.189

6. Phosphopantothenate-Cysteine Ligase, EC 6.3.2, 6.3.2.5
   D-4-Phosphopantothenate + ATP + L-cysteine → N-((R)-4-Phosphopantothenoyl)-L-cysteine + AMP + H+ + Diphosphate  (cytoplasm)
   Genes: 536231.5.peg.504

7. Phosphopantothenoylcysteine Decarboxylase, EC 4.1.1.36
   N-((R)-4-Phosphopantothenoyl)-L-cysteine + H+ → CO2 + Pantetheine 4-phosphate  (cytoplasm)
   Genes: 536231.5.peg.504

8. Phosphopantetheine Adenylyltransferase (Ec 2.7.7.3)
   ATP + H+ + Pantetheine 4-phosphate → Dephospho-CoA + Diphosphate  (cytoplasm)
   Genes: 536231.5.peg.832

9. Dephospho Coenzyme A Kinase, EC 2.7.1.24
   ATP + Dephospho-CoA → ADP + CoA + H+  (cytoplasm)
   Genes: 536231.5.peg.3065

10. (R)-4-Phosphopantothenate:L-Cysteine Ligase Ec:6.3.2.5
   D-4-Phosphopantothenate + CTP + L-cysteine → N-((R)-4-Phosphopantothenoyl)-L-cysteine + CMP + H+ + Diphosphate  (cytoplasm)
   Genes: 536231.5.peg.504

Genes: 536231.5.peg.3065, 536231.5.peg.3240, 536231.5.peg.2327, 536231.5.peg.2326, 536231.5.peg.189, 536231.5.peg.504, 536231.5.peg.832